Metabolic pathways - Salmonella enterica subsp. enterica serovar Gallinarum/pullorum RKS5078 (part 7 of 10)
KEGG pathway sel01100
Organism: Salmonella enterica subsp. enterica serovar Gallinarum/pullorum RKS5078 (Prokaryotes > Bacteria > Enterobacteria > Salmonella)
The steps and any description are KEGG's general ones. This genome's genes are matched to them by orthology.

Further reactions:
* Succinate semialdehyde <=> Succinate. Succinate semialdehyde + NADP+ + H2O <=> Succinate + NADPH + H+ (R00714, EC 1.2.1.16, 1.2.1.79). Catalysed by succinate-semialdehyde dehydrogenase / glutarate-semialdehyde dehydrogenase: gabD; succinate-semialdehyde dehydrogenase: yneI.
* Prephenate <=> L-Arogenate. Oxaloacetate + L-Arogenate <=> L-Aspartate + Prephenate (R01731, EC 2.6.1.57). Catalysed by aromatic-amino-acid transaminase: tyrB.
* Pectin <=> Pectate. Pectin + n H2O <=> n Methanol + Pectate (R02362, EC 3.1.1.11). Catalysed by pectinesterase: ybhC (SPUL_2190).
* L-Ornithine <=> D-Ornithine (R00672, EC 5.1.1.12). Catalysed by ornithine racemase: SPUL_0527.
* L-Arogenate <=> L-Phenylalanine. L-Arogenate <=> L-Phenylalanine + H2O + CO2 (R00691, EC 4.2.1.51). Catalysed by chorismate mutase / prephenate dehydratase: pheA.
* N-Acetyl-D-glucosamine <=> N-Acetyl-D-glucosamine 6-phosphate. ATP + N-Acetyl-D-glucosamine <=> ADP + N-Acetyl-D-glucosamine 6-phosphate (R01201, EC 2.7.1.59). Catalysed by N-acetylglucosamine kinase: ycfX (SPUL_1022).
* L-Ornithine <=> Putrescine. L-Ornithine <=> Putrescine + CO2 (R00670, EC 4.1.1.17). Catalysed by ornithine decarboxylase: speF (SPUL_2262).
* Hexadecanoic acid <=> Palmitoyl-CoA. ATP + Hexadecanoic acid + CoA <=> AMP + Palmitoyl-CoA + Diphosphate (R01280, EC 6.2.1.3). Catalysed by long-chain-fatty-acid---CoA ligase: fadD (SPUL_1635).
* Ubiquinone + NADH + H+ => Ubiquinol + NAD+. Ubiquinone + NADH + H+ + 4 H+ <=> Ubiquinol + NAD+ + 4 H+ (R11945, EC 7.1.1.2). Catalysed by NADH-quinone oxidoreductase subunit A: nuoA (SPUL_0561); NADH-quinone oxidoreductase subunit B: nuoB (SPUL_0562); NADH-quinone oxidoreductase subunit E: nuoE (SPUL_0564); NADH-quinone oxidoreductase subunit F: nuoF (SPUL_0565); NADH-quinone oxidoreductase subunit G: nuoG (SPUL_0566); NADH-quinone oxidoreductase subunit H: nuoH (SPUL_0567); NADH-quinone oxidoreductase subunit I: nuoI (SPUL_0568); NADH-quinone oxidoreductase subunit J: nuoJ (SPUL_0569); NADH-quinone oxidoreductase subunit K: nuoK (SPUL_0570); NADH-quinone oxidoreductase subunit L: nuoL (SPUL_0571); NADH-quinone oxidoreductase subunit M: nuoM (SPUL_0572); NADH-quinone oxidoreductase subunit N: nuoN (SPUL_0573); NADH-quinone oxidoreductase subunit C/D: nuoC (SPUL_0563).
* D-Ribose 5-phosphate <=> 5-Phospho-alpha-D-ribose 1-diphosphate. ATP + D-Ribose 5-phosphate <=> AMP + 5-Phospho-alpha-D-ribose 1-diphosphate (R01049, EC 2.7.6.1). Catalysed by ribose-phosphate pyrophosphokinase: prsA (SPUL_1594).
* 2-Oxoadipate <=> Glutaryl-CoA. 2-Oxoadipate + CoA + NAD+ <=> Glutaryl-CoA + CO2 + NADH + H+ (R01933, EC 1.2.1.-). Catalysed by dihydrolipoyl dehydrogenase: lpdA; 2-oxoglutarate dehydrogenase E2 component (dihydrolipoamide succinyltransferase): sucB.
* Malonyl-[acyl-carrier protein] + Hexadecanoyl-[acp] <=> 3-Oxostearoyl-[acp]. Hexadecanoyl-[acp] + Malonyl-[acyl-carrier protein] <=> 3-Oxostearoyl-[acp] + Acyl-carrier protein + CO2 (R07762, EC 2.3.1.179, 2.3.1.41). Catalysed by 3-oxoacyl-[acyl-carrier-protein] synthase I: fabB; 3-oxoacyl-[acyl-carrier-protein] synthase II: fabF.
* 3-Oxostearoyl-[acp] <=> (3R)-3-Hydroxyoctadecanoyl-[acyl-carrier protein]. 3-Oxostearoyl-[acp] + NADPH + H+ <=> (3R)-3-Hydroxyoctadecanoyl-[acyl-carrier protein] + NADP+ (R07763, EC 1.1.1.100). Catalysed by 3-oxoacyl-[acyl-carrier protein] reductase: fabG.
* (3R)-3-Hydroxyoctadecanoyl-[acyl-carrier protein] <=> (2E)-Octadecenoyl-[acp]. (3R)-3-Hydroxyoctadecanoyl-[acyl-carrier protein] <=> (2E)-Octadecenoyl-[acp] + H2O (R07764, EC 2.3.1.-, 4.2.1.-). Catalysed by 3-hydroxyacyl-[acyl-carrier-protein] dehydratase: fabZ.
* (2E)-Octadecenoyl-[acp] <=> Octadecanoyl-[acyl-carrier protein]. (2E)-Octadecenoyl-[acp] + NADH + H+ <=> Octadecanoyl-[acyl-carrier protein] + NAD+ (R07765, EC 1.3.1.9). Catalysed by enoyl-[acyl-carrier protein] reductase I: fabI.
* Octanoic acid <=> [Lipoyl-carrier protein E2]-N6-octanoyl-L-lysine. ATP + Octanoic acid + Lipoyl-carrier protein E2 <=> [Lipoyl-carrier protein E2]-N6-octanoyl-L-lysine + AMP + Diphosphate (R12429, EC 6.3.1.20). Catalysed by lipoate---protein ligase: lplA (SPUL_4563).
* Retinol <=> Retinal. Retinol + NAD+ <=> Retinal + NADH + H+ (R02124, EC 1.1.1.1). Catalysed by S-(hydroxymethyl)glutathione dehydrogenase / alcohol dehydrogenase: SPUL_1442; alcohol dehydrogenase, propanol-preferring: adhP (SPUL_1375).
* CoA <=> Acyl-carrier protein. CoA + Apo-[acyl-carrier protein] <=> Adenosine 3',5'-bisphosphate + Acyl-carrier protein (R01625, EC 2.7.8.7, 2.7.8.-). Catalysed by holo-[acyl-carrier protein] synthase: acpS (SPUL_0296); enterobactin synthetase component D / holo-[acyl-carrier protein] synthase: entD (SPUL_2383); 4'-phosphopantetheinyl transferase: SPUL_3992.
* Acyl-carrier protein <=> Pantetheine 4'-phosphate. Acyl-carrier protein + H2O <=> Pantetheine 4'-phosphate + Apo-[acyl-carrier protein] (R01623, EC 3.1.4.14). Catalysed by acyl carrier protein phosphodiesterase: SPUL_2566.
* Pantetheine 4'-phosphate <=> Dephospho-CoA. Dephospho-CoA + H2O <=> Pantetheine 4'-phosphate + AMP (R03036, EC 3.6.1.9). Catalysed by nucleoside triphosphate diphosphatase: SPUL_2956.
* Acetoacetyl-CoA <=> Acetoacetate. Acetoacetyl-CoA + Acetate <=> Acetoacetate + Acetyl-CoA (R01359, EC 2.8.3.8). Catalysed by acetate CoA-transferase: ydiF (SPUL_1175).
* (S)-3-Hydroxybutanoyl-CoA <=> (R)-3-Hydroxybutanoyl-CoA (R03276, EC 5.1.2.3). Catalysed by 3-hydroxyacyl-CoA dehydrogenase / enoyl-CoA hydratase / 3-hydroxybutyryl-CoA epimerase: yfcX; 3-hydroxyacyl-CoA dehydrogenase / enoyl-CoA hydratase / 3-hydroxybutyryl-CoA epimerase / enoyl-CoA isomerase: fadB.
* Propanoyl-CoA <=> Propanoyl phosphate. Propanoyl-CoA + Orthophosphate <=> Propanoyl phosphate + CoA (R00921, EC 2.3.1.222, 2.3.1.8). Catalysed by phosphate acetyltransferase: pta; phosphate propanoyltransferase: pduL (SPUL_0853).
* Propanoyl-CoA <=> 2-Methylacetoacetyl-CoA. Propanoyl-CoA + Acetyl-CoA <=> CoA + 2-Methylacetoacetyl-CoA (R00927, EC 2.3.1.16). Catalysed by acetyl-CoA acyltransferase: yfcY, fadA.
* 2,5-Dichloro-4-oxohex-2-enedioate <=> 2,5-Dichloro-carboxymethylenebut-2-en-4-olide. 2,5-Dichloro-carboxymethylenebut-2-en-4-olide + H2O <=> 2,5-Dichloro-4-oxohex-2-enedioate (R06835, EC 3.1.1.45). Catalysed by carboxymethylenebutenolidase: dlhH (SPUL_3464).
* Fumarate <=> L-Aspartate. L-Aspartate <=> Fumarate + Ammonia (R00490, EC 4.3.1.1). Catalysed by aspartate ammonia-lyase: aspA (SPUL_4318).
* L-Glutamate <=> L-Glutamine. L-Glutamine + H2O <=> L-Glutamate + Ammonia (R00256, EC 3.5.1.2, 6.3.5.5). Catalysed by glutaminase: yneH (SPUL_1343); carbamoyl-phosphate synthase large subunit: carB; carbamoyl-phosphate synthase small subunit: carA.
* 2-Oxoglutaramate <=> 2-Oxoglutarate. 2-Oxoglutaramate + H2O <=> 2-Oxoglutarate + Ammonia (R00269, EC 3.5.1.3). Catalysed by omega-amidase: yafV (SPUL_2665).
* L-Glutamate <=> D-Glutamate (R00260, EC 5.1.1.3). Catalysed by glutamate racemase: SPUL_3527.
* 2-Oxoglutarate <=> L-Glutamate. 2 L-Glutamate + NADP+ <=> L-Glutamine + 2-Oxoglutarate + NADPH + H+ (R00114, EC 1.4.1.13). Catalysed by glutamate synthase (NADPH) large chain: gltB; glutamate synthase (NADPH) small chain: gltD.
* L-Glutamate <=> (S)-1-Pyrroline-5-carboxylate. (S)-1-Pyrroline-5-carboxylate + NAD+ + 2 H2O <=> L-Glutamate + NADH + H+ (R00707, EC 1.2.1.88). Catalysed by RHH-type transcriptional regulator, proline utilization regulon repressor / proline dehydrogenase / delta 1-pyrroline-5-carboxylate dehydrogenase: SPUL_1934.
* 2-Oxoglutarate <=> L-Glutamate. L-Glutamate + NAD+ + H2O <=> 2-Oxoglutarate + Ammonia + NADH + H+ (R00243, EC 1.4.1.3). Catalysed by glutamate dehydrogenase (NAD(P)+): SPUL_1610.
* Glyoxylate <=> 2-Hydroxy-3-oxopropanoate. 2 Glyoxylate <=> 2-Hydroxy-3-oxopropanoate + CO2 (R00013, EC 4.1.1.47). Catalysed by tartronate-semialdehyde synthase: gcl (SPUL_2442).
* 2-Hydroxy-3-oxopropanoate <=> 2-Dehydro-3-deoxy-D-glucarate. 2-Hydroxy-3-oxopropanoate + Pyruvate <=> 2-Dehydro-3-deoxy-D-glucarate (R03277, EC 4.1.2.20). Catalysed by 2-dehydro-3-deoxyglucarate aldolase: garL (SPUL_3262).
* Glyoxylate <=> Glycolate. Glycolate + NADP+ <=> Glyoxylate + NADPH + H+ (R00465, EC 1.1.1.79). Catalysed by glyoxylate/hydroxypyruvate/2-ketogluconate reductase: yiaE; glyoxylate/hydroxypyruvate reductase: ycdW.
* (4R)-4-Hydroxy-2-oxoglutarate <=> L-erythro-4-Hydroxyglutamate. L-erythro-4-Hydroxyglutamate + 2-Oxoglutarate <=> (4R)-4-Hydroxy-2-oxoglutarate + L-Glutamate (R05052, EC 2.6.1.1). Catalysed by aspartate aminotransferase: aspC.
* L-erythro-4-Hydroxyglutamate <=> L-1-Pyrroline-3-hydroxy-5-carboxylate. L-1-Pyrroline-3-hydroxy-5-carboxylate + NAD+ + 2 H2O <=> L-erythro-4-Hydroxyglutamate + NADH + H+ (R04444, EC 1.2.1.88). Catalysed by RHH-type transcriptional regulator, proline utilization regulon repressor / proline dehydrogenase / delta 1-pyrroline-5-carboxylate dehydrogenase: SPUL_1934.
* L-erythro-4-Hydroxyglutamate <=> L-1-Pyrroline-3-hydroxy-5-carboxylate. L-1-Pyrroline-3-hydroxy-5-carboxylate + NADP+ + 2 H2O <=> L-erythro-4-Hydroxyglutamate + NADPH + H+ (R04445, EC 1.2.1.88). Catalysed by RHH-type transcriptional regulator, proline utilization regulon repressor / proline dehydrogenase / delta 1-pyrroline-5-carboxylate dehydrogenase: SPUL_1934.
* L-erythro-4-Hydroxyglutamate <=> L-4-Hydroxyglutamate semialdehyde. L-erythro-4-Hydroxyglutamate + NADH + H+ <=> L-4-Hydroxyglutamate semialdehyde + NAD+ + H2O (R05051, EC 1.2.1.88). Catalysed by RHH-type transcriptional regulator, proline utilization regulon repressor / proline dehydrogenase / delta 1-pyrroline-5-carboxylate dehydrogenase: SPUL_1934.
* Pyridoxine <=> Pyridoxine phosphate. ATP + Pyridoxine <=> ADP + Pyridoxine phosphate (R01909, EC 2.7.1.35). Catalysed by pyridoxine kinase: pdxK (SPUL_0446).
* Hydroxypyruvate <=> 2-Hydroxy-3-oxopropanoate (R01394, EC 5.3.1.22). Catalysed by hydroxypyruvate isomerase: gip (SPUL_2441).
* Glycine <=> L-2-Amino-3-oxobutanoic acid. Acetyl-CoA + Glycine <=> CoA + L-2-Amino-3-oxobutanoic acid (R00371, EC 2.3.1.29). Catalysed by glycine C-acetyltransferase: kbl (SPUL_3855).
* Glycine <=> L-Threonine. L-Threonine <=> Glycine + Acetaldehyde (R00751, EC 4.1.2.48). Catalysed by threonine aldolase: ltaA (SPUL_2071).
* L-Threonine <=> L-2-Amino-3-oxobutanoic acid. L-Threonine + NAD+ <=> L-2-Amino-3-oxobutanoic acid + NADH + H+ (R01465, EC 1.1.1.103). Catalysed by threonine 3-dehydrogenase: tdh (SPUL_3856).
* Ammonia <=> Hydroxylamine. Ammonia + NAD+ + H2O <=> Hydroxylamine + NADH + H+ (R00143, EC 1.7.99.1). Catalysed by hydroxylamine reductase: hcp (SPUL_2068).
* Ammonia <=> Carbamoyl phosphate. ATP + Ammonia + HCO3- <=> ADP + Carbamoyl phosphate + H2O (R00150, EC 2.7.2.2). Catalysed by carbamate kinase: arcC (SPUL_2427), SPUL_4441.
* Carbamoyl phosphate + Oxamate <=> Oxalureate. Carbamoyl phosphate + Oxamate <=> Orthophosphate + Oxalureate (R02937, EC 2.1.3.5). Catalysed by oxamate carbamoyltransferase subunit AllF: fdrA (SPUL_2430); oxamate carbamoyltransferase subunit AllG: SPUL_2429; oxamate carbamoyltransferase subunit AllH: SPUL_2428.
* L-Aspartate <=> D-Aspartate (R00491, EC 5.1.1.13). Catalysed by aspartate racemase: SPUL_4499.
* Pyruvate <=> (S)-Lactate. (S)-Lactate + 2 Ferricytochrome c <=> Pyruvate + 2 Ferrocytochrome c + 2 H+ (R00196, EC 1.1.2.3). Catalysed by L-lactate dehydrogenase (cytochrome): lldD (SPUL_3870).
* Acetate <=> Acetyl adenylate. ATP + Acetate <=> Diphosphate + Acetyl adenylate (R00316, EC 6.2.1.1). Catalysed by acetyl-CoA synthetase: acs.
* Acetyl adenylate <=> Acetyl-CoA. Acetyl adenylate + CoA <=> AMP + Acetyl-CoA (R00236, EC 6.2.1.1). Catalysed by acetyl-CoA synthetase: acs.
* Acetaldehyde <=> Acetate. Acetaldehyde + NADP+ + H2O <=> Acetate + NADPH + H+ (R00711, EC 1.2.1.-). Catalysed by aldehyde dehydrogenase: aldB (SPUL_3885).
* Acetaldehyde <=> Phosphonoacetaldehyde. Phosphonoacetaldehyde + H2O <=> Acetaldehyde + Orthophosphate (R00747, EC 3.11.1.1). Catalysed by phosphonoacetaldehyde hydrolase: phnX (SPUL_2535).
* Acetyl phosphate <=> Acetate. Acetyl phosphate + H2O <=> Acetate + Orthophosphate (R00317, EC 3.6.1.7). Catalysed by acylphosphatase: yccX (SPUL_1972).
* Pyruvate <=> Acetyl-CoA. Acetyl-CoA + Formate <=> CoA + Pyruvate (R00212, EC 2.3.1.54). Catalysed by formate C-acetyltransferase: pflB (SPUL_2035), tdcE (SPUL_3254).
* Pyruvate <=> (R)-Lactate. (R)-Lactate + NAD+ <=> Pyruvate + NADH + H+ (R00704, EC 1.1.1.28). Catalysed by D-lactate dehydrogenase (quinone): dld (SPUL_0723); D-lactate dehydrogenase: ldhA (SPUL_1463).
* Pyruvate <=> L-Cysteine. L-Cysteine + H2O <=> Hydrogen sulfide + Pyruvate + Ammonia (R00782, EC 4.4.1.13). Catalysed by cysteine-S-conjugate beta-lyase: metC; cysteine-S-conjugate beta-lyase: SPUL_1365.
* L-Cystine <=> Thiocysteine. L-Cystine + H2O <=> Pyruvate + Ammonia + Thiocysteine (R02408, EC 4.4.1.13). Catalysed by cysteine-S-conjugate beta-lyase: metC; cysteine-S-conjugate beta-lyase: SPUL_1365.
* L-Cysteate <=> 3-Sulfopyruvate. L-Cysteate + 2-Oxoglutarate <=> 3-Sulfopyruvate + L-Glutamate (R02433, EC 2.6.1.1). Catalysed by aspartate aminotransferase: aspC.
* D-Alanine <=> D-Alanyl-D-alanine. ATP + 2 D-Alanine <=> ADP + Orthophosphate + D-Alanyl-D-alanine (R01150, EC 6.3.2.4). Catalysed by D-alanine-D-alanine ligase: ddlA (SPUL_2592).
* Pyruvate <=> Mercaptopyruvate. Mercaptopyruvate + Thioredoxin <=> Hydrogen sulfide + Pyruvate + Thioredoxin disulfide (R03105, EC 2.8.1.2). Catalysed by thiosulfate/3-mercaptopyruvate sulfurtransferase: sseA (SPUL_0345).
* D-Cysteine <=> Pyruvate. D-Cysteine + H2O <=> Hydrogen sulfide + Ammonia + Pyruvate (R01874, EC 4.4.1.15). Catalysed by D-cysteine desulfhydrase: yedO (SPUL_1841).
* Pyruvate <=> Acetate. Pyruvate + Ubiquinone + H2O <=> Acetate + Ubiquinol + CO2 (R03145, EC 1.2.5.1). Catalysed by pyruvate dehydrogenase (quinone): poxB (SPUL_2070).
* 3-Sulfinylpyruvate <=> 3-Sulfino-L-alanine. 3-Sulfino-L-alanine + 2-Oxoglutarate <=> 3-Sulfinylpyruvate + L-Glutamate (R02619, EC 2.6.1.1). Catalysed by aspartate aminotransferase: aspC.
* L-Cysteine + [Enzyme]-cysteine <=> [Enzyme]-S-sulfanylcysteine. [Enzyme]-cysteine + L-Cysteine <=> [Enzyme]-S-sulfanylcysteine + L-Alanine (R07460, EC 2.8.1.7). Catalysed by cysteine desulfurase: nifS (SPUL_0333).
* Pyruvate <=> (R)-Lactate. (R)-Lactate + Quinone <=> Pyruvate + Hydroquinone (R11591, EC 1.1.5.12). Catalysed by D-lactate dehydrogenase (quinone): dld.
* Mercaptopyruvate <=> L-Cysteine. L-Cysteine + 2-Oxoglutarate <=> Mercaptopyruvate + Glutamate (R00896, EC 2.6.1.1). Catalysed by aspartate aminotransferase: aspC.
* Methylglyoxal <=> Hydroxyacetone. Methylglyoxal + NADPH + H+ <=> Hydroxyacetone + NADP+ (R02528, EC 1.1.1.-). Catalysed by NADP-dependent alcohol dehydrogenase: yqhD (SPUL_3172).
* Methylglyoxal <=> Hydroxyacetone. Methylglyoxal + NADH + H+ <=> Hydroxyacetone + NAD+ (R10718, EC 1.1.1.-). Catalysed by methylglyoxal reductase: SPUL_1104.
* Phosphoenolpyruvate <=> Pyruvate. Nucleoside triphosphate + Pyruvate <=> NDP + Phosphoenolpyruvate (R02320, EC 2.7.1.40). Catalysed by pyruvate kinase: pykF, pykA.
* Oxaloacetate <=> L-Aspartate. L-Aspartate + H2O + Oxygen <=> Oxaloacetate + Ammonia + Hydrogen peroxide (R00357, EC 1.4.3.16). Catalysed by L-aspartate oxidase: nadB.
* Oxaloacetate <=> Pyruvate. Oxaloacetate + 2 Sodium cation <=> Pyruvate + CO2 + 2 Sodium cation (R12212, EC 7.2.4.2). Catalysed by oxaloacetate decarboxylase (Na+ extruding) subunit alpha: SPUL_0059, SPUL_2209, SPUL_3362; oxaloacetate decarboxylase (Na+ extruding) subunit gamma: SPUL_0060, SPUL_3363; carboxybiotin decarboxylase: SPUL_0058, SPUL_2208, SPUL_3361.
* L-Threonine <=> L-Threonine O-3-phosphate. L-Threonine + ATP <=> L-Threonine O-3-phosphate + ADP (R06531, EC 2.7.1.177). Catalysed by L-threonine kinase: pduX (SPUL_0842).
* L-Threonine O-3-phosphate <=> D-1-Aminopropan-2-ol O-phosphate. L-Threonine O-3-phosphate <=> D-1-Aminopropan-2-ol O-phosphate + CO2 (R06530, EC 4.1.1.81). Catalysed by threonine-phosphate decarboxylase: cobD (SPUL_2316).
* 2-Oxoglutarate <=> Succinyl-CoA. 2-Oxoglutarate + CoA + NAD+ <=> Succinyl-CoA + CO2 + NADH + H+ (R08549, EC 1.2.1.105). Catalysed by 2-oxoglutarate dehydrogenase E1 component: sucA; dihydrolipoyl dehydrogenase: lpdA; 2-oxoglutarate dehydrogenase E2 component (dihydrolipoamide succinyltransferase): sucB.
* D-Glutamate <=> D-Glutamine. D-Glutamine + H2O <=> D-Glutamate + Ammonia (R01579, EC 3.5.1.2). Catalysed by glutaminase: yneH.
* (3S)-Citramalyl-CoA <=> Itaconyl-CoA. (3S)-Citramalyl-CoA <=> Itaconyl-CoA + H2O (R02491, EC 4.2.1.56). Catalysed by itaconyl-CoA hydratase: SPUL_3122.
* Succinate semialdehyde <=> 2,4-Dihydroxyhept-2-enedioate. Succinate semialdehyde + Pyruvate <=> 2,4-Dihydroxyhept-2-enedioate (R01647, EC 4.1.2.52). Catalysed by 4-hydroxy-2-oxoheptanedioate aldolase: hpaI (SPUL_1951).
* 4-Hydroxybutanoic acid <=> Succinate semialdehyde. 4-Hydroxybutanoic acid + NAD+ <=> Succinate semialdehyde + NADH + H+ (R01644, EC 1.1.1.61). Catalysed by 4-hydroxybutyrate dehydrogenase / sulfolactaldehyde 3-reductase: yihU.
* 2-Methylpropanoyl-CoA <=> 2-Methylprop-2-enoyl-CoA. 2-Methylpropanoyl-CoA + Acceptor <=> 2-Methylprop-2-enoyl-CoA + Reduced acceptor (R02661, EC 1.3.8.7). Catalysed by acyl-CoA dehydrogenase: SPUL_2111.
* 2-Methylprop-2-enoyl-CoA <=> (S)-3-Hydroxyisobutyryl-CoA. 2-Methylprop-2-enoyl-CoA + H2O <=> (S)-3-Hydroxyisobutyryl-CoA (R04224, EC 4.2.1.17). Catalysed by 3-hydroxyacyl-CoA dehydrogenase / enoyl-CoA hydratase / 3-hydroxybutyryl-CoA epimerase: yfcX; 3-hydroxyacyl-CoA dehydrogenase / enoyl-CoA hydratase / 3-hydroxybutyryl-CoA epimerase / enoyl-CoA isomerase: fadB.
* (9Z,12Z,15Z)-Octadecatrienoic acid <=> Phosphatidylcholine. Phosphatidylcholine + H2O <=> 1-Acyl-sn-glycero-3-phosphocholine + (9Z,12Z,15Z)-Octadecatrienoic acid (R07859, EC 3.1.1.4). Catalysed by phospholipase A1/A2: pldA (SPUL_3475).
* (9Z,12Z,15Z)-Octadecatrienoic acid <=> Phosphatidylcholine. Phosphatidylcholine + H2O <=> 2-Acyl-sn-glycero-3-phosphocholine + (9Z,12Z,15Z)-Octadecatrienoic acid (R07860, EC 3.1.1.32). Catalysed by phospholipase A1/A2: pldA.
* Phenylacetic acid <=> Phenylacetaldehyde. Phenylacetaldehyde + NAD+ + H2O <=> Phenylacetic acid + NADH + H+ (R02536, EC 1.2.1.39). Catalysed by phenylacetaldehyde dehydrogenase: SPUL_3133.
* 2,5-Dihydroxybenzoate <=> Maleylpyruvate. 2,5-Dihydroxybenzoate + Oxygen <=> Maleylpyruvate (R02656, EC 1.13.11.4). Catalysed by gentisate 1,2-dioxygenase: SPUL_0711.
* 3-Fumarylpyruvate <=> Fumarate + Pyruvate. 3-Fumarylpyruvate + H2O <=> Fumarate + Pyruvate (R01085, EC 3.7.1.20). Catalysed by fumarylpyruvate hydrolase: SPUL_0712.
* L-Phenylalanine <=> N-Acetyl-L-phenylalanine. Acetyl-CoA + L-Phenylalanine <=> CoA + N-Acetyl-L-phenylalanine (R00693, EC 2.3.1.53). Catalysed by L-phenylalanine/L-methionine N-acetyltransferase: yhhY (SPUL_4034).
* L-Phenylalanine <=> 2-Phenylacetamide. L-Phenylalanine + Oxygen <=> 2-Phenylacetamide + CO2 (R00698, EC 1.11.1.21). Catalysed by catalase-peroxidase: katG (SPUL_3550).
* 4-Hydroxyphenylacetaldehyde <=> 4-Hydroxyphenylacetate. 4-Hydroxyphenylacetaldehyde + NAD+ + H2O <=> 4-Hydroxyphenylacetate + NADH + H+ (R02695, EC 1.2.1.39). Catalysed by phenylacetaldehyde dehydrogenase: SPUL_3133.
* 4-Hydroxyphenylacetate <=> 3,4-Dihydroxyphenylacetate. 4-Hydroxyphenylacetate + Oxygen + NADH + H+ <=> 3,4-Dihydroxyphenylacetate + NAD+ + H2O (R02698, EC 1.14.14.9). Catalysed by 4-hydroxyphenylacetate 3-monooxygenase: hpaB (SPUL_1958); flavin reductase (NADH): hpaC.
* Mandelonitrile <=> Prunasin. Prunasin + H2O <=> Mandelonitrile + D-Glucose (R02558, EC 3.2.1.21). Catalysed by beta-glucosidase: bglX (SPUL_0725).
* Prunasin <=> Amygdalin. Prunasin + D-Glucose <=> Amygdalin + H2O (R02985, EC 3.2.1.21). Catalysed by beta-glucosidase: bglX.
* Quercetin <=> Isoquercitrin. Isoquercitrin + H2O <=> Quercetin + beta-D-Glucose (R13065, EC 3.2.1.21). Catalysed by beta-glucosidase: bglX.
* 4-Coumaryl alcohol <=> p-Hydroxyphenyl lignin (R04007, EC 1.11.1.21). Catalysed by catalase-peroxidase: katG.
* Coniferyl alcohol <=> Guaiacyl lignin (R02596, EC 1.11.1.21). Catalysed by catalase-peroxidase: katG.
* Sinapyl alcohol <=> Syringyl lignin (R03919, EC 1.11.1.21). Catalysed by catalase-peroxidase: katG.
* Itaconate <=> Itaconyl-CoA. ATP + Itaconate + CoA <=> ADP + Orthophosphate + Itaconyl-CoA (R02404, EC 6.2.1.5). Catalysed by succinyl-CoA synthetase alpha subunit: sucD; succinyl-CoA synthetase beta subunit: sucC.
* Itaconate <=> Itaconyl-CoA. Succinyl-CoA + Itaconate <=> Succinate + Itaconyl-CoA (R02407, EC 2.8.3.-). Catalysed by itaconate CoA-transferase: SPUL_3121.
* Glycerone phosphate <=> Methylglyoxal. Glycerone phosphate <=> Methylglyoxal + Orthophosphate (R01016, EC 4.2.3.3). Catalysed by methylglyoxal synthase: mgsA (SPUL_1979).
* D-Ribulose 5-phosphate <=> D-Ribulose. ATP + D-Ribulose <=> ADP + D-Ribulose 5-phosphate (R01526, EC 2.7.1.16). Catalysed by L-ribulokinase: araB (SPUL_0108).
* GTP <=> GMP. GTP + H2O <=> GMP + Diphosphate (R00426, EC 3.6.1.9). Catalysed by nucleoside triphosphate diphosphatase: SPUL_2956.
* GTP <=> Guanosine 3'-diphosphate 5'-triphosphate. ATP + GTP <=> AMP + Guanosine 3'-diphosphate 5'-triphosphate (R00429, EC 2.7.6.5). Catalysed by GTP pyrophosphokinase: relA (SPUL_2964); GTP diphosphokinase / guanosine-3',5'-bis(diphosphate) 3'-diphosphatase: spoT (SPUL_3821).
* Guanosine 3'-diphosphate 5'-triphosphate <=> Guanosine 3',5'-bis(diphosphate). Guanosine 3'-diphosphate 5'-triphosphate + H2O <=> Guanosine 3',5'-bis(diphosphate) + Orthophosphate (R03409, EC 3.6.1.11, 3.6.1.40). Catalysed by exopolyphosphatase / guanosine-5'-triphosphate,3'-diphosphate pyrophosphatase: ppx (SPUL_0375), gppA (SPUL_3512).
* Guanosine 3',5'-bis(diphosphate) <=> GDP. Guanosine 3',5'-bis(diphosphate) + H2O <=> GDP + Diphosphate (R00336, EC 3.1.7.2). Catalysed by GTP diphosphokinase / guanosine-3',5'-bis(diphosphate) 3'-diphosphatase: spoT.
* GDP <=> GTP. GTP + Pyruvate <=> GDP + Phosphoenolpyruvate (R00430, EC 2.7.1.40). Catalysed by pyruvate kinase: pykF, pykA.
* GTP <=> 3',5'-Cyclic GMP. GTP <=> 3',5'-Cyclic GMP + Diphosphate (R00434, EC 4.6.1.1). Catalysed by adenylate cyclase, class 1: cyaA (SPUL_3490).
* GMP <=> Guanosine. ATP + Guanosine <=> ADP + GMP (R01228, EC 2.7.1.73). Catalysed by inosine kinase: gsk (SPUL_2470).
* Guanine <=> GMP. GMP + Diphosphate <=> Guanine + 5-Phospho-alpha-D-ribose 1-diphosphate (R01229, EC 2.4.2.22, 2.4.2.8). Catalysed by hypoxanthine phosphoribosyltransferase: hpt (SPUL_0186); xanthine phosphoribosyltransferase: gpt (SPUL_2656).
* Xanthine <=> Xanthosine 5'-phosphate. Xanthosine 5'-phosphate + Diphosphate <=> Xanthine + 5-Phospho-alpha-D-ribose 1-diphosphate (R02142, EC 2.4.2.22, 2.4.2.8). Catalysed by hypoxanthine phosphoribosyltransferase: hpt; xanthine phosphoribosyltransferase: gpt.
* Xanthosine 5'-phosphate <=> Xanthosine. Xanthosine 5'-phosphate + H2O <=> Xanthosine + Orthophosphate (R02719, EC 3.1.3.5). Catalysed by 5'-nucleotidase: nagD; 5'/3'-nucleotidase: surE; 5'-nucleotidase / UDP-sugar diphosphatase: ushA.
* Xanthosine <=> Xanthine. Xanthosine + Orthophosphate <=> Xanthine + alpha-D-Ribose 1-phosphate (R02297, EC 2.4.2.1). Catalysed by purine-nucleoside phosphorylase: xapA; purine-nucleoside phosphorylase: deoD; purine/pyrimidine-nucleoside phosphorylase: SPUL_2580.
* dGTP <=> dGMP. dGTP + H2O <=> dGMP + Diphosphate (R01855, EC 3.6.1.-). Catalysed by XTP/dITP diphosphohydrolase: SPUL_3105.
* dGTP <=> Deoxyguanosine. dGTP + H2O <=> Deoxyguanosine + Triphosphate (R01856, EC 3.1.5.1). Catalysed by dGTPase: dgt (SPUL_0227).
* Deoxyguanosine <=> dGMP. dGMP + H2O <=> Deoxyguanosine + Orthophosphate (R01968, EC 3.1.3.5, 3.1.3.89). Catalysed by 5'-nucleotidase: nagD; 5'/3'-nucleotidase: surE; 5'-deoxynucleotidase: SPUL_0556; 5'-nucleotidase / UDP-sugar diphosphatase: ushA.
* Deoxyguanosine <=> Guanine. Deoxyguanosine + Orthophosphate <=> Guanine + 2-Deoxy-D-ribose 1-phosphate (R01969, EC 2.4.2.1). Catalysed by purine-nucleoside phosphorylase: xapA; purine-nucleoside phosphorylase: deoD.
* GTP <=> dGTP. GTP + Formate <=> dGTP + CO2 + H2O (R11633, EC 1.1.98.6). Catalysed by ribonucleoside-triphosphate reductase (formate): nrdD (SPUL_4425).
* Dihydrofolate <=> Folate. Dihydrofolate + NAD+ <=> Folate + NADH + H+ (R02235, EC 1.5.1.3). Catalysed by dihydrofolate reductase: folA.
* Folate <=> Tetrahydrofolate. Tetrahydrofolate + 2 NAD+ <=> Folate + 2 NADH + 2 H+ (R00937, EC 1.5.1.3). Catalysed by dihydrofolate reductase: folA.
* Tetrahydrofolate <=> 10-Formyltetrahydrofolate. 10-Formyltetrahydrofolate + H2O <=> Formate + Tetrahydrofolate (R00944, EC 3.5.1.10). Catalysed by formyltetrahydrofolate deformylase: purU (SPUL_1570).
* Folinic acid <=> 5,10-Methenyltetrahydrofolate. ATP + Folinic acid + H+ <=> ADP + Orthophosphate + 5,10-Methenyltetrahydrofolate (R02301, EC 6.3.3.2). Catalysed by 5-formyltetrahydrofolate cyclo-ligase: SPUL_3061.
* Tetrahydrofolate <=> 10-Formyltetrahydrofolate. L-Methionyl-tRNA + 10-Formyltetrahydrofolate <=> Tetrahydrofolate + N-Formylmethionyl-tRNA (R03940, EC 2.1.2.9). Catalysed by methionyl-tRNA formyltransferase: fmt (SPUL_4174).
* Tetrahydrofolate <=> 5,10-Methenyltetrahydrofolate. 5'-Phosphoribosylglycinamide + 5,10-Methenyltetrahydrofolate + H2O <=> 5'-Phosphoribosyl-N-formylglycinamide + Tetrahydrofolate (R04326, EC 2.1.2.2). Catalysed by phosphoribosylglycinamide formyltransferase 1: purN.
* Folate <=> Tetrahydrofolate. Tetrahydrofolate + 2 NADP+ <=> Folate + 2 NADPH + 2 H+ (R00940, EC 1.5.1.3). Catalysed by dihydrofolate reductase: folA.
* Dihydrofolate <=> Folate. Dihydrofolate + NADP+ <=> Folate + NADPH + H+ (R02236, EC 1.5.1.3). Catalysed by dihydrofolate reductase: folA.
* Hydrogen sulfide <=> Thiosulfate. Thiosulfate + Menaquinol <=> Sulfite + Hydrogen sulfide + Menaquinone (R10149, EC 1.8.5.5). Catalysed by thiosulfate reductase / polysulfide reductase chain A: phsA (SPUL_0835); thiosulfate reductase electron transport protein: phsB (SPUL_0836); thiosulfate reductase cytochrome b subunit: phsC (SPUL_0837).
* Thiosulfate <=> Sulfite. Thiosulfate + Cyanide ion <=> Sulfite + Thiocyanate (R01931, EC 2.8.1.1). Catalysed by thiosulfate/3-mercaptopyruvate sulfurtransferase: sseA; thiosulfate sulfurtransferase: SPUL_4055; thiosulfate sulfurtransferase: pspE (SPUL_1494).
* P1,P4-Bis(5'-adenosyl)tetraphosphate <=> ADP. P1,P4-Bis(5'-adenosyl)tetraphosphate + H2O <=> 2 ADP (R00125, EC 3.6.1.41). Catalysed by bis(5'-nucleosyl)-tetraphosphatase (symmetrical): apaH (SPUL_0093).
* AMP <=> Adenine. AMP + H2O <=> Adenine + D-Ribose 5-phosphate (R00182, EC 3.2.2.4). Catalysed by AMP nucleosidase: amn (SPUL_0889); pyrimidine/purine-5'-nucleotide nucleosidase: SPUL_2977.
